A KEGG organism pathway
Organism: Pseudomonas putida S16 (Prokaryotes > Bacteria > other Gammaproteobacteria > Pseudomonas)
Derived from the reference map by orthology, which does not show that the pathway is active here.

[Reactions]
  Homogentisate => 4-Maleylacetoacetate. Homogentisate + Oxygen <=> 4-Maleylacetoacetate (R02519, EC 1.13.11.5). Catalysed by homogentisate 1,2-dioxygenase: PPS_4446.
  4-Maleylacetoacetate <=> 4-Fumarylacetoacetate (R03181, EC 5.2.1.2). Catalysed by maleylacetoacetate isomerase: PPS_4444.
  4-Fumarylacetoacetate => Fumarate + Acetoacetate. Acetoacetate + Fumarate <=> 4-Fumarylacetoacetate + H2O (R01364, EC 3.7.1.2). Catalysed by fumarylacetoacetase: PPS_4445.
  Acrylic acid => Propenoyl-CoA. Acetyl-CoA + Acrylic acid <=> Acetate + Propenoyl-CoA (R05509, EC 2.8.3.12). Catalysed by glutaconate CoA-transferase, subunit A: PPS_4278; glutaconate CoA-transferase, subunit B: PPS_4277.
  Acrylamide => Acrylic acid. Acrylic acid + Ammonia <=> Acrylamide + H2O (R05551, EC 3.5.1.4). Catalysed by amidase: PPS_2821, PPS_2983.
  Phenylacetaldehyde => Phenylacetic acid. Phenylacetaldehyde + NAD+ + H2O <=> Phenylacetic acid + NADH + H+ (R02536, EC 1.2.1.39). Catalysed by phenylacetaldehyde dehydrogenase: PPS_2384, PPS_2942.
  2-Phenylacetamide => Phenylacetic acid. 2-Phenylacetamide + H2O <=> Phenylacetic acid + Ammonia (R02540, EC 3.5.1.4). Catalysed by amidase: PPS_2821, PPS_2983.

[Compounds on the reference map, across all species]
Fumarate; Acetoacetate; (S)-Lactate; Acrylic acid; Homogentisate; 2-Hydroxy-2,4-pentadienoate; Phenylacetaldehyde; Lactoyl-CoA; Propenoyl-CoA; 4-Maleylacetoacetate; 4-Fumarylacetoacetate; Acrylamide; Acrylonitrile; 2-Phenylacetamide; 3-Hydroxyphenylacetate; 2-Hydroxyphenylacetate; Styrene; Styrene-cis-2,3-dihydrodiol; 3-Vinylcatechol; Phenylacetic acid; 2-Hydroxy-6-oxoocta-2,4,7-trienoate; Phenylacetonitrile; (Z)-Phenylacetaldehyde oxime; (S)-2-Phenyloxirane

The pathway described above: Styrene degradation - Pseudomonas putida S16
KEGG pathway ppt00643
Class: Metabolism > Xenobiotics biodegradation and metabolism

[Related pathways]
  Citrate cycle (TCA cycle); Phenylalanine metabolism; Benzoate degradation; Pyruvate metabolism; Propanoate metabolism; Ethylbenzene degradation
